# Pyruvate metabolism - Klebsiella michiganensis RC10
KEGG pathway kmi00620
Organism: Klebsiella michiganensis RC10 (Prokaryotes > Bacteria > Enterobacteria > Klebsiella)
Projected from a reference pathway through KEGG orthologs, so not all of it need apply to this organism.
Class: Metabolism > Carbohydrate metabolism

Pyruvate oxidation, pyruvate => acetyl-CoA (module M00307, complete in this genome)
Step 1: Pyruvate + Thiamin diphosphate => 2-(alpha-Hydroxyethyl)thiamine diphosphate. Pyruvate + Thiamin diphosphate <=> 2-(alpha-Hydroxyethyl)thiamine diphosphate + CO2 (R00014, EC 1.2.4.1). Catalysed by pyruvate dehydrogenase E1 component: aceE (VW41_03610).
Step 2: 2-(alpha-Hydroxyethyl)thiamine diphosphate + Enzyme N6-(lipoyl)lysine <=> [Dihydrolipoyllysine-residue acetyltransferase] S-acetyldihydrolipoyllysine + Thiamin diphosphate (R03270, EC 1.2.4.1). Catalysed by pyruvate dehydrogenase E1 component: aceE.
Step 3: [Dihydrolipoyllysine-residue acetyltransferase] S-acetyldihydrolipoyllysine <=> Acetyl-CoA + Enzyme N6-(dihydrolipoyl)lysine. Acetyl-CoA + Enzyme N6-(dihydrolipoyl)lysine <=> CoA + [Dihydrolipoyllysine-residue acetyltransferase] S-acetyldihydrolipoyllysine (R02569, EC 2.3.1.12). Catalysed by pyruvate dehydrogenase E2 component (dihydrolipoyllysine-residue acetyltransferase): aceF (VW41_03615).
  Alternative to steps 1-3: Pyruvate => Acetyl-CoA. Pyruvate + CoA + NAD+ <=> Acetyl-CoA + CO2 + NADH + H+ (R00209, EC 1.2.1.104). Catalysed by pyruvate dehydrogenase E1 component: aceE; dihydrolipoyl dehydrogenase: VW41_03620; pyruvate dehydrogenase E2 component (dihydrolipoyllysine-residue acetyltransferase): aceF.
Step 4: Enzyme N6-(dihydrolipoyl)lysine <=> Enzyme N6-(lipoyl)lysine. Enzyme N6-(dihydrolipoyl)lysine + NAD+ <=> Enzyme N6-(lipoyl)lysine + NADH + H+ (R07618, EC 1.8.1.4). Catalysed by dihydrolipoyl dehydrogenase: VW41_03620.

Phosphate acetyltransferase-acetate kinase pathway, acetyl-CoA => acetate (module M00579, complete in this genome)
Step 1: Acetyl-CoA <=> Acetyl phosphate. Acetyl-CoA + Orthophosphate <=> CoA + Acetyl phosphate (R00230, EC 2.3.1.8). Catalysed by phosphate acetyltransferase: VW41_15670.
Step 2: Acetyl phosphate <=> Acetate. ATP + Acetate <=> ADP + Acetyl phosphate (R00315, EC 2.7.2.1). Catalysed by acetate kinase: VW41_15665.

CAM (Crassulacean acid metabolism), dark (module M00168, complete in this genome)
Step 1: Phosphoenolpyruvate + CO2 => Oxaloacetate. Orthophosphate + Oxaloacetate <=> H2O + Phosphoenolpyruvate + CO2 (R00345, EC 4.1.1.31). Catalysed by phosphoenolpyruvate carboxylase: VW41_00490.
Step 2: Oxaloacetate <=> (S)-Malate. (S)-Malate + NAD+ <=> Oxaloacetate + NADH + H+ (R00342, EC 1.1.1.37). Catalysed by malate dehydrogenase: VW41_21340.

Further reactions
  (S)-Malate <=> Pyruvate + CO2. (S)-Malate + NADP+ <=> Pyruvate + CO2 + NADPH + H+ (R00216, EC 1.1.1.40). Catalysed by malate dehydrogenase (oxaloacetate-decarboxylating)(NADP+): VW41_16330.
  Pyruvate <=> Phosphoenolpyruvate. ATP + Pyruvate + H2O <=> AMP + Phosphoenolpyruvate + Orthophosphate (R00199, EC 2.7.9.2). Catalysed by pyruvate, water dikinase: VW41_09105.
  Phosphoenolpyruvate => Pyruvate. ATP + Pyruvate <=> ADP + Phosphoenolpyruvate (R00200, EC 2.7.1.40). Catalysed by pyruvate kinase: VW41_09185, VW41_13255.
  Acetyl phosphate => Acetate. Acetyl phosphate + H2O <=> Acetate + Orthophosphate (R00317, EC 3.6.1.7). Catalysed by acylphosphatase: VW41_07470.
  Acetyl-CoA + Formate <=> Pyruvate. Acetyl-CoA + Formate <=> CoA + Pyruvate (R00212, EC 2.3.1.54). Catalysed by formate C-acetyltransferase: VW41_20005, VW41_07175.
  Acetate <=> Acetyl adenylate. ATP + Acetate <=> Diphosphate + Acetyl adenylate (R00316, EC 6.2.1.1). Catalysed by acetyl-CoA synthetase: VW41_00940.
  Acetyl adenylate <=> Acetyl-CoA. Acetyl adenylate + CoA <=> AMP + Acetyl-CoA (R00236, EC 6.2.1.1). Catalysed by acetyl-CoA synthetase: VW41_00940.
  Acetyl-CoA => (S)-Malate. (S)-Malate + CoA <=> Acetyl-CoA + H2O + Glyoxylate (R00472, EC 2.3.3.9). Catalysed by malate synthase: VW41_00580.
  (S)-Malate <=> Pyruvate. (S)-Malate + NAD+ <=> Pyruvate + CO2 + NADH + H+ (R00214, EC 1.1.1.38). Catalysed by malate dehydrogenase (oxaloacetate-decarboxylating): VW41_11305.
  Pyruvate => Acetate. Pyruvate + Ubiquinone + H2O <=> Acetate + Ubiquinol + CO2 (R03145, EC 1.2.5.1). Catalysed by pyruvate dehydrogenase (quinone): VW41_07035.
  Acetyl-CoA => Malonyl-CoA. ATP + Acetyl-CoA + HCO3- <=> ADP + Orthophosphate + Malonyl-CoA (R00742, EC 6.4.1.2). Catalysed by acetyl-CoA carboxylase, biotin carboxylase subunit: VW41_21455; acetyl-CoA carboxylase carboxyl transferase subunit alpha: VW41_03895; acetyl-CoA carboxylase carboxyl transferase subunit beta: VW41_15805; acetyl-CoA carboxylase biotin carboxyl carrier protein: VW41_21450; acetyl-CoA/propionyl-CoA/long-chain acyl-CoA carboxylase, biotin carboxylase, biotin carboxyl carrier protein: VW41_06490.
  Acetyl-CoA => alpha-Isopropylmalate. alpha-Isopropylmalate + CoA <=> Acetyl-CoA + 3-Methyl-2-oxobutanoic acid + H2O (R01213, EC 2.3.3.13). Catalysed by 2-isopropylmalate synthase: VW41_18705, VW41_03430.
  Pyruvate <=> (R)-Lactate. (R)-Lactate + Quinone <=> Pyruvate + Hydroquinone (R11591, EC 1.1.5.12). Catalysed by D-lactate dehydrogenase (quinone): VW41_06365.
  (R)-Lactate <=> Pyruvate. (R)-Lactate + NAD+ <=> Pyruvate + NADH + H+ (R00704, EC 1.1.1.28). Catalysed by D-lactate dehydrogenase (quinone): VW41_06365; D-lactate dehydrogenase: VW41_11900.
  Oxaloacetate <=> Phosphoenolpyruvate. ATP + Oxaloacetate <=> ADP + Phosphoenolpyruvate + CO2 (R00341, EC 4.1.1.49). Catalysed by phosphoenolpyruvate carboxykinase (ATP): VW41_22070.
  Phosphoenolpyruvate => Pyruvate. Nucleoside triphosphate + Pyruvate <=> NDP + Phosphoenolpyruvate (R02320, EC 2.7.1.40). Catalysed by pyruvate kinase: VW41_09185, VW41_13255.
  (S)-Malate <=> Fumarate. (S)-Malate <=> Fumarate + H2O (R01082, EC 4.2.1.2). Catalysed by fumarate hydratase D: VW41_08585; fumarate hydratase, class I: VW41_04400, VW41_09535; fumarate hydratase, class II: fumC (VW41_09540).
  Fumarate => Succinate. Quinone + Succinate <=> Hydroquinone + Fumarate (R02164, EC 1.3.5.1). Catalysed by succinate dehydrogenase flavoprotein subunit: VW41_01370; succinate dehydrogenase iron-sulfur subunit: VW41_01365; succinate dehydrogenase subunit C: VW41_01360; succinate dehydrogenase subunit D: VW41_01355.
  (S)-Malate <=> Oxaloacetate. (S)-Malate + FAD <=> Oxaloacetate + FADH2 (R01257, EC 1.1.5.4). Catalysed by malate dehydrogenase (quinone): VW41_12835.
  (S)-Lactate => Pyruvate. (S)-Lactate + 2 Ferricytochrome c <=> Pyruvate + 2 Ferrocytochrome c + 2 H+ (R00196, EC 1.1.2.3). Catalysed by L-lactate dehydrogenase (cytochrome): lldD (VW41_05055).
  Ethanol <=> Acetaldehyde. Ethanol + NADP+ <=> Acetaldehyde + NADPH + H+ (R00746, EC 1.1.1.2). Catalysed by alcohol/geraniol dehydrogenase (NADP+): VW41_20790.
  Acetaldehyde <=> Acetyl-CoA. Acetaldehyde + CoA + NAD+ <=> Acetyl-CoA + NADH + H+ (R00228, EC 1.2.1.10). Catalysed by acetaldehyde dehydrogenase / alcohol dehydrogenase: VW41_12445.
  Acetaldehyde <=> Acetate. Acetaldehyde + NAD+ + H2O <=> Acetate + NADH + H+ (R00710, EC 1.2.1.3). Catalysed by aldehyde dehydrogenase (NAD+): VW41_10500, VW41_06375.
  Acetaldehyde <=> Acetate. Acetaldehyde + NADP+ + H2O <=> Acetate + NADPH + H+ (R00711, EC 1.2.1.-). Catalysed by aldehyde dehydrogenase: VW41_22630.
  Ethanol <=> Acetaldehyde. Ethanol + NAD+ <=> Acetaldehyde + NADH + H+ (R00754, EC 1.1.1.1). Catalysed by alcohol dehydrogenase: VW41_22435; S-(hydroxymethyl)glutathione dehydrogenase / alcohol dehydrogenase: VW41_01710, VW41_10405; acetaldehyde dehydrogenase / alcohol dehydrogenase: VW41_12445.
  (R)-S-Lactoylglutathione => (R)-Lactate. (R)-S-Lactoylglutathione + H2O <=> Glutathione + (R)-Lactate (R01736, EC 3.1.2.6). Catalysed by hydroxyacylglutathione hydrolase: VW41_04035, VW41_07285.
  (R)-Lactaldehyde <=> Methylglyoxal. (R)-Lactaldehyde + NAD+ <=> Methylglyoxal + NADH + H+ (R02527, EC 1.1.1.79). Catalysed by glyoxylate/hydroxypyruvate reductase: ghrA (VW41_07795).
  (R)-S-Lactoylglutathione <=> Methylglyoxal. (R)-S-Lactoylglutathione <=> Glutathione + Methylglyoxal (R02530, EC 4.4.1.5). Catalysed by lactoylglutathione lyase: VW41_09285, VW41_22665.
  Ethanol => Acetaldehyde. Ethanol + Ubiquinone <=> Acetaldehyde + Ubiquinol (R09479, EC 1.1.5.5). Catalysed by alcohol dehydrogenase (quinone), cytochrome c subunit: VW41_06530.

Other genes on the map
  VW41_23240: bifunctional glyoxylate/hydroxypyruvate reductase B [K00090; EC 1.1.1.79, 1.1.1.81, 1.1.1.215]

Modules complete in this genome
  Phosphate acetyltransferase-acetate kinase pathway, acetyl-CoA => acetate (M00579)
  CAM (Crassulacean acid metabolism), dark (M00168)
  Pyruvate oxidation, pyruvate => acetyl-CoA (M00307)
